reduced_model_S34 (LewisLabUCSD/iCHO3K): PHENYLALANINE METABOLISM
Organism: an organism or community that the file does not name
12 reactions and 35 genes.

1. L-Metanephrine:Oxygen Oxidoreductase (Deaminating) (Flavin-Containing)
   h2o + o2 + metanephrine => hydrogen peroxide + 3-methoxy-4-hydroxyphenylglycolaldehyde + methylamine  (cytosol)
   Genes: Maob or LOC100760815

2. Catechol O-Methyltransferase
   s-adenosyl-l-methionine + 3,4-dihydroxymandelate <=> H+ + s-adenosyl-l-homocysteine + 3-methoxy-4-hydroxymandelate  (cytosol)
   Genes: Comt or LOC100751123

3. Peroxidase
   H+ [cytosol] + 2 h2o [cytosol] + H+ [endoplasmic reticulum] + 5,6-Dihydroxyindole [cytosol] <=> hydrogen peroxide [cytosol] + 2 h2o [endoplasmic reticulum] + dopamine o-quinone [cytosol]
   Genes: LOC100757792 or Tpo or Prdx6 or Lpo or Epx

4. L-Tyrosine, L-Dopa:Oxygen Oxidoreductase
   o2 + l-tyrosine => h2o + l-dopaquinone  (cytosol)
   Genes: LOC100752294

5. phenylalanine transaminase, EC 2.6.1.1, 2.6.1.5, 2.6.1.57
   2-oxoglutarate + l-phenylalanine <=> l-glutamate(1-) + phenylpyruvate  (cytosol)
   Genes: Got1 or Got1l1

6. Phenylpyruvate:oxygen oxidoreductase (hydroxylating,decarboxylating), EC 1.13.11.27
   o2 + phenylpyruvate => co2 + 2-hydroxyphenylacetate  (cytosol)
   Genes: Hpd or Hpdl

7. phenylalanine transaminase (m), EC 2.6.1.1, 2.6.1.5, 2.6.1.57
   2-oxoglutarate + l-phenylalanine <=> l-glutamate(1-) + phenylpyruvate  (mitochondrion)
   Genes: Tat or Got2

8. L-Phenylalanine carboxy-lyase, EC 4.1.1.28, 4.1.1.53
   H+ + l-phenylalanine => co2 + phenethylamine  (cytosol)
   Genes: Ddc

9. Phenethylamine oxidase, EC 1.4.3.21, 1.4.3.22, 1.4.3.4
   h2o + o2 + phenethylamine => ammonium + hydrogen peroxide + phenylacetaldehyde  (cytosol)
   Genes: Aoc2 or LOC100760815 or LOC100763954 or Maob or Aoc2 or LOC100771382 or Aoc3

10. Phenylacetaldehyde:NAD+ oxidoreductase Phenylalanine metabolism / Styrene degradation EC:1.2.1.5 EC:1.2.1.39
   h2o + NAD+ + phenylacetaldehyde <=> 2 H+ + NADH + phenylacetic acid  (cytosol)
   Genes: Aldh1a3 or LOC100755596 or LOC100761706 or LOC100768654 or LOC100757658 or LOC100757371 or LOC100768367 or Aldh7a1 or Aldh9a1 or Aldh3b2 or Aldh1a2 or LOC100756470 or Aldh8a1

11. phenylacetate-CoA ligase, EC 6.2.1.30
   atp c10h12n5o13p3 + CoA + phenylacetic acid => amp c10h12n5o7p + diphosphate + phenylacetyl-coa  (cytosol)

12. Glycine N-Acyltransferase
   glycine + phenylacetyl-coa => H+ + CoA + phenylacetylglycine  (cytosol)
   Genes: LOC100774725

Genes: Aldh1a3, LOC100755596, LOC100761706, LOC100768654, LOC100757658, LOC100757371, LOC100768367, Aldh7a1, Aldh9a1, Aldh3b2, Aldh1a2, LOC100756470, Aldh8a1, Maob, LOC100760815, Comt, LOC100751123, LOC100757792, Tpo, Prdx6, Lpo, Epx, LOC100752294, LOC100774725, Aoc2, LOC100763954, LOC100771382, Aoc3, Got1, Got1l1, Tat, Got2, Ddc, Hpd, Hpdl